Nitrogen cycle - Candidatus Moanibacter tarae
KEGG pathway mtar01310
Organism: Candidatus Moanibacter tarae (Prokaryotes > Bacteria > Verrucomicrobiota > Moanibacter)
Genes are placed on KEGG's reference pathway by orthology. The organism may not use every step.
Class: Pathway map

This map is essentially the same as map00910 Nitrogen metabolism, but an emphasis here is how chemical compounds are transformed as a biogeochemical cycle and how different microorganisms are involved in specific transformation processes represented by KEGG module M numbers. They include: nitrogen fixation of converting atmospheric nitrogen to ammonia by diazotrophs, such as Rhizobium and Klebsiella, nitrification or oxidation of ammonia to nitrite and nitrate by denitrifying bacteria, such as Nitrosospira, denitrification or reduction of nitrate ultimately to molecular nitrogen by denitrifying bacteria, such as Pseudomonas, dissimilatory nitrate reduction from nitrate to ammonia by many bacteria including Enterobacteria, and annamox or anaerobic ammonium oxidation for conversion of nitrite and ammonium ion directly to molecular nitrogen by certain Planctomycetota. In the nitrogen cycle, eukaryotes are involved only in the energy-consuming assimilatory nitrate reduction. More details of organism groups responsible for each transformation step can be viewed from Taxonomy mapping.

## Reactions
* Nitrite => Ammonia. Ammonia + 2 H2O + 6 Oxidized ferredoxin <=> Nitrite + 6 Reduced ferredoxin + 6 H+ (R00790, EC 1.7.7.1). Catalysed by ferredoxin-nitrite reductase: sir (DF168_00482).
